Tryptophan metabolism in Arcobacter nitrofigilis (strain ATCC 33309 / DSM 7299 / LMG 7604 / NCTC 12251 / CI)
Subsystem of Path2Models BMID000000140561, a genome-scale metabolic model of Arcobacter nitrofigilis (strain ATCC 33309 / DSM 7299 / LMG 7604 / NCTC 12251 / CI). It holds 7 reactions and 5 genes.
The model assigns no subsystems; reactions are grouped by the KEGG pathway of their KEGG reaction, so a group may be only a fragment of its pathway. Arrows are two-way because the pipeline did not curate directions.

- H2O + crotonoyl-CoA(4-) <=> (S)-3-hydroxybutanoyl-CoA(4-) in the intracellular. (S)-3-Hydroxybutanoyl-CoA hydro-lyase (EC 4.2.1.-, 4.2.1.116, 4.2.1.17, 4.2.1.55), encoded by Arnit_1347.
- H(+) + NADH(2-) + acetoacetyl-CoA(4-) <=> (S)-3-hydroxybutanoyl-CoA(4-) + NAD(+) in the intracellular. (S)-3-Hydroxybutanoyl-CoA:NAD+ oxidoreductase (EC 1.1.1.157, 1.1.1.211, 1.1.1.35), encoded by Arnit_1347.
- H2O + indole-3-acetaldehyde + NAD(+) <=> 2 H(+) + NADH(2-) + indole-3-acetate in the intracellular. Indole-3-acetaldehyde:NAD+ oxidoreductase (EC 1.2.1.3), encoded by Arnit_0877 or Arnit_2776.
- 2 H(+) + NADH(2-) + (5-hydroxyindol-3-yl)acetate <=> (5-hydroxyindol-3-yl)acetaldehyde + H2O + NAD(+) in the intracellular. 5-Hydroxyindoleacetaldehyde:NAD+ oxidoreductase (EC 1.2.1.3), encoded by Arnit_0877 or Arnit_2776.
- H(+) + (5-hydroxyindol-3-yl)acetate + hydrogen peroxide <=> (5-hydroxyindol-3-yl)acetaldehyde + H2O + dioxygen in the intracellular. 5-hydroxyindoleacetaldehyde:oxygen oxidoreductase (EC 1.2.3.1), encoded by Arnit_0877 or Arnit_2776.
- 2 H(+) + 2 hydrogen peroxide + 2 superoxide + Cinnavalininate <=> 2 3-hydroxyanthranilate + 4 dioxygen in the intracellular. R02670 (EC 1.11.1.21, 1.11.1.6), encoded by Arnit_1251.
- CoA + acetoacetyl-CoA(4-) <=> 2 acetyl-CoA(4-) in the intracellular. Acetyl-CoA:acetyl-CoA C-acetyltransferase (EC 2.3.1.16, 2.3.1.9), encoded by Arnit_1348.